Valine, leucine and isoleucine degradation in an organism or community that the file does not name
Subsystem of 1496.2358.PATRIC.KEGGprot.bhi (csbl/cdifficile_diet_interactions), a genome-scale metabolic model of an organism or community that the file does not name. It holds 6 reactions and 3 genes.
The model file names no subsystems; reactions are grouped by the subsystem or pathway that their identifiers have in BiGG, VMH, KEGG or MetaCyc, so a group may be only a fragment of its pathway.
The model names genes by KEGG entries, such as psyt:DSAG12_01122. These are probably homologs, not this organism's own genes.

1. Isovaleryl-Coa Dehydrogenase (rxn27956_c), EC 1.3.8.4, 1.3.99.10, 1.3.99.3
   Isovaleryl-CoA + FAD <=> Dimethylacryloyl-CoA + FADH2  (cytosol)
   Genes: psyt:DSAG12_01122

2. (S)-Methylmalonate semialdehyde:NAD+ oxidoreductase (rxn32720_c), EC 1.2.1.3
   3-Oxo-2-methylpropanoate + H2O + NAD <=> Methylmalonate + NADH + 2 H+  (cytosol)
   Genes: cdf:CD630_22060

3. 3-methyl-2-oxobutanoate dehydrogenase, 4-Methyl-2-oxopentanoate transforming (rxn35554_c), EC 1.2.4.4
   4MOP + TPP + H+ <=> 3-Methyl-1-hydroxybutyl-TPP + CO2  (cytosol)
   Genes: vbs:EGM51_15505

4. 3-methyl-2-oxobutanoate dehydrogenase, 3-Methyl-2-oxopentanoate transforming (rxn35553_c), EC 1.2.4.4
   TPP + H+ + 3MOP <=> 2-Methyl-1-hydroxybutyl-TPP + CO2  (cytosol)
   Genes: vbs:EGM51_15505

5. 3-methyl-2-oxobutanoate dehydrogenase, 2-Methyl-1-hydroxypropyl-ThPP transforming (rxn35551_c), EC 1.2.4.4
   2-Methyl-1-hydroxypropyl-TPP + Lipoamide <=> TPP + S-(2-Methylpropionyl)-dihydrolipoamide  (cytosol)
   Genes: vbs:EGM51_15505

6. 3-methyl-2-oxobutanoate dehydrogenase (rxn35549_c), EC 1.2.4.4
   TPP + H+ + 3-Methyl-2-oxobutanoate <=> CO2 + 2-Methyl-1-hydroxypropyl-TPP  (cytosol)
   Genes: vbs:EGM51_15505